One subsystem of SRR9206141.asm1 (Gibbons-Lab/2021_microbiome_course_data), a genome-scale metabolic model of an organism or community that the file does not name: 48 reactions and 19 genes.
The model file names no subsystems; reactions are grouped by the subsystem or pathway that their identifiers have in BiGG, VMH, KEGG or MetaCyc, so a group may be only a fragment of its pathway.

- AMP + Inorganic triphosphate ⇌ ADP + Diphosphate in the cytosol. Adenylate kinase (Inorganic triphosphate) (EC 2.7.4.3), encoded by k141_48_30. MetaNetX MNXR95451.
- AMP + Inorganic triphosphate ⇌ ADP + Diphosphate in the cytosol. Adenylate kinase (Inorganic triphosphate), encoded by k141_48_30.
- 5-amino-1-(5-phospho-D-ribosyl)imidazole + ATP + Bicarbonate → 5-amino-1-(5-phospho-D-ribosyl)imidazole-4-carboxylate + ADP + H+ + Phosphate in the cytosol. NCAIR synthetase and NCAIR mutase, encoded by k141_24_55.
- L-Aspartate + Carbamoyl phosphate → N-Carbamoyl-L-aspartate + H+ + Phosphate in the cytosol. Aspartate carbamoyltransferase, encoded by k141_59_197.
- ATP + Pyridoxamine → ADP + Pyridoxamine 5'-phosphate + H+ in the cytosol. ATP pyridoxal 5'-phosphotransferase, encoded by k141_59_99.
- Cytidine + DTTP ⇌ CMP + DTDP + H+ in the cytosol. DTTP cytidine 5'-phosphotransferase, encoded by k141_51_16.
- CMP + H2O + H+ → Ammonium + UMP in the cytosol. CMP deaminase (EC 3.5.4.12), encoded by k141_142_19 or k141_64_34. MetaNetX MNXR96803.
- ATP + Ammonium + UTP → ADP + CTP + 2 H+ + Phosphate in the cytosol. CTP synthase  NH3 (EC 6.3.4.2), encoded by k141_138_1. Rhea 16597, 16598; KEGG R00571; MetaNetX MNXR96944.
- ATP + Cytidine → ADP + CMP + H+ in the cytosol. Cytidine kinase (ATP), encoded by k141_51_16.
- Cytidine + GTP → CMP + GDP + H+ in the cytosol. Cytidine kinase (GTP), encoded by k141_51_16.
- Cytidine + DGTP ⇌ CMP + DGDP + H+ in the cytosol. Cytidylate kinase (dCMP,dGTP), encoded by k141_51_16.
- Cytidine + DATP → CMP + DADP + H+ in the cytosol. DATP cytidine 5'-phosphotransferase, encoded by k141_51_16.
- DATP + Uridine → DADP + UMP + H+ in the cytosol. DATP uridine 5'-phosphotransferase, encoded by k141_51_16.
- Cytidine + DCTP → CMP + DCDP + H+ in the cytosol. DCTP cytidine 5'-phosphotransferase, encoded by k141_51_16.
- DGTP + Uridine → DGDP + UMP + H+ in the cytosol. DGTP uridine 5'-phosphotransferase, encoded by k141_51_16.
- (S)-Dihydroorotate + Nicotinamide adenine dinucleotide → H+ + Nicotinamide adenine dinucleotide - reduced + Orotate in the cytosol. Dihydoorotic acid dehydrogenase NAD, encoded by k141_12_27 and k141_12_28.
- ATP + Deoxyribose → 2-Deoxy-D-ribose 5-phosphate + ADP + H+ in the cytosol. Deoxyribokinase, encoded by k141_54_111.
- DTTP + Uridine → DTDP + UMP + H+ in the cytosol. DTTP uridine 5'-phosphotransferase, encoded by k141_51_16.
- Cytidine + DUTP → CMP + DUDP + H+ in the cytosol. DUTP cytidine 5'-phosphotransferase, encoded by k141_51_16.
- DUTP + H2O → DUMP + Diphosphate + H+ in the cytosol. DUTP diphosphatase, encoded by k141_128_19.
- DUMP + H2O → Deoxyuridine + Phosphate in the cytosol. 5'-nucleotidase (dUMP), encoded by k141_109_106 or k141_24_32.
- ATP + Deoxyuridine → ADP + DUMP + H+ in the cytosol. Deoxyuridine kinase (ATP:Deoxyuridine), encoded by k141_109_106.
- Deoxyuridine + Phosphate ⇌ 2-Deoxy-D-ribose 1-phosphate + Uracil in the cytosol. Deoxyuridine phosphorylase, encoded by k141_85_22.
- Deoxyadenosine + Phosphate ⇌ 2-Deoxy-D-ribose 1-phosphate + Adenine in the cytosol. Purine-nucleoside phosphorylase (Deoxyadenosine), encoded by k141_85_22.
- Deoxyguanosine + Phosphate ⇌ 2-Deoxy-D-ribose 1-phosphate + Guanine in the cytosol. Purine-nucleoside phosphorylase (Deoxyguanosine), encoded by k141_85_22.
- Deoxyinosine + Phosphate ⇌ 2-Deoxy-D-ribose 1-phosphate + Hypoxanthine in the cytosol. Purine-nucleoside phosphorylase (Deoxyinosine), encoded by k141_85_22.
- Inosine + Phosphate ⇌ Hypoxanthine + Alpha-D-Ribose 1-phosphate in the cytosol. Purine-nucleoside phosphorylase (Inosine), encoded by k141_85_22.
- Adenosine + Phosphate ⇌ Adenine + Alpha-D-Ribose 1-phosphate in the cytosol. Purine-nucleoside phosphorylase (Adenosine), encoded by k141_85_22.
- Phosphate + Xanthosine ⇌ Alpha-D-Ribose 1-phosphate + Xanthine in the cytosol. Purine-nucleoside phosphorylase (Xanthosine), encoded by k141_85_22.
- Cytidine + Phosphate ⇌ Cytosine + Alpha-D-Ribose 1-phosphate in the cytosol. Pyrimidine-nucleoside phosphorylase (cytosine), no gene assigned.
- DUTP + Uridine → DUDP + UMP + H+ in the cytosol. DUTP uridine 5'-phosphotransferase, encoded by k141_51_16.
- ATP + L-Glutamate + TRNA (Glu) → AMP + L-Glutamyl-tRNA(Glu) + Diphosphate in the cytosol. Glutamyl-tRNA synthetase, encoded by k141_111_77.
- 5-Methylcytosine + H2O + H+ → Ammonium + Thymine in the cytosol. 5-Methylcytosine aminohydrolase (EC 3.5.4.1), encoded by k141_1_87. Rhea 30759, 30760; KEGG R01411; MetaNetX MNXR101425.
- DITP(4-) + H2O → DIMP C10H12N4O7P + Diphosphate + H+ in the cytosol. Nucleoside triphosphate pyrophosphorylase (ditp), encoded by k141_130_13.
- H2O + XTP → Diphosphate + Xanthosine 5'-phosphate + H+ in the cytosol. Nucleoside triphosphate pyrophosphorylase (xtp), encoded by k141_130_13.
- DGTP + H2O → DGMP + Diphosphate + H+ in the cytosol. Nucleoside triphosphate pyrophosphorylase (dgtp), encoded by k141_130_13.
- GTP + H2O → GMP + Diphosphate + H+ in the cytosol. Nucleoside triphosphate pyrophosphorylase (gtp), encoded by k141_130_13.
- H2O + UTP → Diphosphate + UMP + H+ in the cytosol. Nucleoside triphosphate pyrophosphorylase (utp), encoded by k141_130_13.
- H2O + ITP → IMP + Diphosphate + H+ in the cytosol. Nucleoside triphosphate pyrophosphorylase (itp), encoded by k141_130_13.
- Guanosine + Phosphate → Guanine + Alpha-D-Ribose 1-phosphate in the cytosol. Purine-nucleoside phosphorylase (Guanosine), encoded by k141_85_22.
- ATP + Thymidine → ADP + DTMP + H+ in the cytosol. Thymidine kinase (ATP:thymidine), encoded by k141_109_106.
- Cytidine + UTP → CMP + UDP + H+ in the cytosol. UTP cytidine 5'-phosphotransferase, encoded by k141_51_16.
- DCTP + Uridine → DCDP + UMP + H+ in the cytosol. DCTP uridine 5'-phosphotransferase, encoded by k141_51_16.
- Uridine + UTP → UDP + UMP + H+ in the cytosol. UTP uridine 5'-phosphotransferase, encoded by k141_51_16.
- ATP + Uridine → ADP + UMP + H+ in the cytosol. Uridine kinase (ATP:Uridine), encoded by k141_51_16.
- GTP + Uridine → GDP + UMP + H+ in the cytosol. Uridine kinase (GTP:Uridine), encoded by k141_51_16.
- ITP + Uridine → IDP + UMP + H+ in the cytosol. Uridine kinase (ITP:Uridine), encoded by k141_51_16.
- Cytidine + ITP → CMP + IDP + H+ in the cytosol. ITP cytidine 5'-phosphotransferase, encoded by k141_131_10.

Subsystem: Nucleotide Metabolism